Organism: Borreliella burgdorferi (strain ATCC 35210 / DSM 4680 / CIP 102532 / B31)
Category: Metabolite Pathway / Metabolic
Propagated by homology from SMP0653532

Description
The metabolism of 1-Acyl-sn-glycero-3-phosphoethanolamine compounds represents a tightly coordinated sequence of biosynthetic and degradative processes that connect lipid metabolism with central carbon pathways such as glycolysis. The pathway typically begins with the formation of glycerol 3-phosphate, generated through the NADPH-dependent reduction of dihydroxyacetone phosphate (DHAP) by glycerol-3-phosphate dehydrogenase, linking the lipid pathway to glycolytic intermediates. This glycerol 3-phosphate then serves as a foundational scaffold for phospholipid biosynthesis. In the first acylation step, glycerol-3-phosphate acyltransferase transfers an acyl group from a corresponding acyl-CoA (such as lauroyl-, myristoyl-, or palmitoyl-CoA) to the sn-1 position, producing a lysophosphatidic acid (LysoPA) species. A second acyl chain, typically unsaturated, is added at the sn-2 position by 1-acylglycerol-3-phosphate O-acyltransferase, forming a fully acylated phosphatidic acid (PA). This PA is then activated by CDP-diglyceride synthetase using cytidine triphosphate (CTP) to yield CDP-diacylglycerol (CDP-DG), a key intermediate in the biosynthesis of phospholipids. Through the action of phosphatidylserine synthase, L-serine is incorporated to form phosphatidylserine (PS), which is subsequently decarboxylated by phosphatidylserine decarboxylase to produce phosphatidylethanolamine (PE). This PE can then undergo N-acylation of its ethanolamine headgroup, catalyzed by phospholipase A1, which transfers an additional acyl group (often saturated) from an acyl-CoA to form 1-Acyl-sn-glycero-3-phosphoethanolamine (N-acyl-PE). At this point, the N-acyl-PE molecule may function as a membrane-associated signaling or structural lipid. However, it can also be routed back into central metabolism. Glycerophosphoryl diester phosphodiesterase hydrolyzes the compound to yield 1-acyl-sn-glycerol 3-phosphate, ethanolamine, and a proton. The liberated ethanolamine is further catabolized by ethanolamine ammonia-lyase, which converts it into acetaldehyde and ammonia. Acetaldehyde is then oxidized by acetaldehyde dehydrogenase in the presence of NAD⁺ and Coenzyme A to form acetyl-CoA, a core metabolic intermediate that feeds directly into the TCA cycle or glycolysis via the acetyl-CoA.

Pathway: 2-Acyl-sn-glycero-3-phosphoglycerol (N-C14:0) metabolism (SMP0701757)